Shigella boydii Sb227_GCF_000012025.1.seed (wupeng1998/PEAR): Glyoxylate and dicarboxylate metabolism
Organism: Shigella boydii Sb227
12 reactions and 18 genes.
The model file names no subsystems; reactions are grouped by the subsystem or pathway that their identifiers have in BiGG, VMH, KEGG or MetaCyc, so a group may be only a fragment of its pathway.

- (R)-3-Hydroxybutanoyl-CoA <=> H2O + Crotonyl-CoA in the cytosol. (3R)-3-Hydroxybutanoyl-CoA hydro-lyase (EC 4.2.1.55), encoded by WP_001283564.1.
- NAD + Glycerate <=> NADH + H+ + Tartronate semialdehyde in the cytosol. (R)-Glycerate:NAD+ oxidoreductase (EC 1.1.1.60), encoded by WP_001303675.1.
- NADP + Glycerate <=> NADPH + H+ + Tartronate semialdehyde in the cytosol. (R)-Glycerate:NADP+ oxidoreductase (EC 1.1.1.60), encoded by WP_001303675.1.
- Tartrate => H2O + Oxaloacetate in the cytosol. (R,R)-tartrate hydro-lyase (oxaloacetate-forming) (EC 4.2.1.32), encoded by WP_000722955.1 or WP_000986797.1.
- 2 H2O + O2 => 2 H2O2 in the cytosol. hydrogen-peroxide:hydrogen-peroxide oxidoreductase (EC 1.11.1.21, 1.11.1.6), encoded by WP_004987868.1.
- H+ + Oxalyl-CoA => CO2 + Formyl-CoA in the cytosol. oxalyl-CoA carboxy-lyase (formyl-CoA-forming) (EC 4.1.1.8), encoded by WP_001283488.1.
- 4-Hydroxy-2-oxoglutarate <=> Pyruvate + Glyoxalate in the cytosol. 4-hydroxy-2-oxoglutarate glyoxylate-lyase (pyruvate-forming) (EC 4.1.3.16, 4.1.3.42), encoded by WP_000800512.1 and WP_000800512.1.
- NAD + Glycolate <=> NADH + Glyoxalate + H+ in the cytosol. Glycolate:NAD+ oxidoreductase (EC 1.1.1.26, 1.1.1.29, 1.1.99.14), encoded by WP_000351323.1.
- 2 Glyoxalate + H+ => CO2 + Tartronate semialdehyde in the cytosol. glyoxylate carboxy-lyase (dimerizing; tartronate-semialdehyde-forming) (EC 4.1.1.47), encoded by WP_004980892.1.
- H2O + 10-Formyltetrahydrofolate => Formate + H+ + Tetrahydrofolate in the cytosol. 10-Formyltetrahydrofolate amidohydrolase (EC 3.5.1.10), encoded by WP_000555849.1.
- NAD + Formate => NADH + CO2 in the cytosol. Formate:NAD+ oxidoreductase (EC 1.17.1.9, 1.2.1.2), encoded by WP_000045655.1 or WP_011379208.1 or WP_000331377.1 or WP_000829013.1 or WP_011379325.1 or WP_000726737.1 or WP_001240582.1.
- H2O + 2-Phosphoglycolate => Phosphate + Glycolate in the cytosol. 2-Phosphoglycolate phosphohydrolase (EC 3.1.3.18), encoded by WP_001031715.1.